Sphingolipid metabolism in an organism or community that the file does not name
Subsystem of Generated by getModelFromHomology using iTO977 and KEGG (ModelSEED/ModelSEEDDatabase), a genome-scale metabolic model of an organism or community that the file does not name. It holds 3 reactions.

1. rxn07109, EC 1.14.-.-
   D-ceramide + oxygen ⇌ N-Acylsphingosine  (cytoplasm)

2. UDP-glucose:N-acylsphingosine D-glucosyltransferase, EC 2.4.1.80
   UDP-glucose + N-Acylsphingosine ⇌ UDP + glucosylceramide  (cytoplasm)

3. A02, EC 1.41.31.69
   NADPH + D-ceramide + oxygen → NADP(+) + P-ceramide  (cytoplasm)